Protein export - Citrobacter sp. XT1-2-2
KEGG pathway cix03060
Organism: Citrobacter sp. XT1-2-2 (Prokaryotes > Bacteria > Enterobacteria > Citrobacter)
Projected from a reference pathway through KEGG orthologs, so not all of it need apply to this organism.
Only part of this genome's gene assignments is listed here.
Class: Genetic Information Processing > Folding, sorting and degradation

[Genes]
  ffs (M4I31_17640): signal recognition particle 4.5S RNA [K01983]
  secA (M4I31_19670): preprotein translocase subunit SecA [K03070; EC 7.4.2.8]
  secB (M4I31_00670): protein-export chaperone SecB [K03071]
  secD (M4I31_17890): preprotein translocase subunit SecD [K03072]
  secE (M4I31_22460): preprotein translocase subunit SecE [K03073]
  secF (M4I31_17885): preprotein translocase subunit SecF [K03074]
  secG (M4I31_02845): preprotein translocase subunit SecG [K03075]
  secY (M4I31_02175): preprotein translocase subunit SecY [K03076]
  lepB (M4I31_06285): signal peptidase I [K03100; EC 3.4.21.89]
  lspA (M4I31_20065): signal peptidase II [K03101; EC 3.4.23.36]
  ffh (M4I31_05850): signal recognition particle protein [K03106; EC 3.6.5.4]
  ftsY (M4I31_01370): signal recognition particle-docking protein FtsY [K03110]
  tatA (M4I31_23420): sec-independent protein translocase protein TatA [K03116]
  tatB (M4I31_23415): sec-independent protein translocase protein TatB [K03117]
  tatC (M4I31_23410): sec-independent protein translocase protein TatC [K03118]
  yajC (M4I31_17895): preprotein translocase subunit YajC [K03210]
  yidC (M4I31_23995): membrane protein insertase YidC [K03217]
  tatE (M4I31_16435): sec-independent protein translocase protein TatE [K03425]
  secM (M4I31_19675): secretion monitor [K13301]
